AGORA2 Escherichia coli 2866450: Plant polysaccharide degradation
Organism: Escherichia coli 2866450
6 reactions and 6 genes.

reaction | equation | compartment | EC | gene rule | PMID
UDP-apiose:apigenin 7-O-beta-D-glucoside 2-O-beta-D-apiofuranosyltransferase | Apigenin 7-O-beta-D-glucoside + UDP-apiose <-> Apigenin 7-O-[beta-D-apiosyl-(1->2)-beta-D-glucoside] + proton + UDP | cytosol | - | EC2866450_RS03075 | -
ATP:L-arabinose 1-phosphotransferase | L-arabinose + ATP <-> ADP + beta-L-Arabinose 1-phosphate | cytosol | - | EC2866450_RS23085 or WP_000144035.1 | -
a-galactosidase (melibiose) | Water + Melibiose -> D-Galactose + D-glucose | cytosol | 3.2.1.22 | EC2866450_RS24230 | -
a-galactosidase (stachyose) | Water + Stachyose <-> D-Galactose + Raffinose | cytosol | 3.2.1.22 | EC2866450_RS24230 | -
Raffinose galactohydrolase | Water + Raffinose -> D-Galactose + Sucrose | cytosol | 3.2.1.22 | EC2866450_RS24230 | -
sucrose hydrolyzing enzyme | Water + Sucrose -> D-Fructose + D-glucose | cytosol | 3.2.1.26 | EC2866450_RS04700 or WP_000648991.1 | -

Genes: EC2866450_RS03075, EC2866450_RS23085, WP_000144035.1, EC2866450_RS24230, EC2866450_RS04700, WP_000648991.1